One subsystem of Generated by homology with MetaCyc database (JunGeng/Microbiota-D3), a genome-scale metabolic model of Fusobacterium periodonticum: 7 reactions and 7 genes.

- D-glyceraldehyde 3-phosphate + NAD+ + phosphate <-> 3-phospho-D-glyceroyl-phosphate + NADH + H+ in the system. glyceraldehyde-3-phosphate dehydrogenase;NAD-dependent glyceraldehyde-3-phosphate dehydrogenase;NAD+-dependent glyceraldehyde-3-phosphate dehydrogenase;glyceraldehyde 3-phosphate dehydrogenase (EC 1.2.1.12), encoded by WP_005967316.1.
- ATP + 3-phospho-D-glycerate <-> ADP + 3-phospho-D-glyceroyl-phosphate in the system. phosphoglycerate kinase;3-phosphoglycerate kinase (EC 2.7.2.3), encoded by WP_008794624.1 or WP_008794806.1.
- beta-D-fructose 1,6-bisphosphate + H2O -> beta-D-fructofuranose 6-phosphate + phosphate in the system. fructose-1,6-bisphosphatase;fructose 1,6-bisphosphatase;fructose-1,6-biphosphate phosphatase (EC 3.1.3.11), encoded by WP_008793447.1.
- D-glucose-6-phosphate <-> beta-D-fructofuranose 6-phosphate in the system. phosphohexose isomerase;phosphoglucose isomerase;glucose-6-phosphate isomerase;Glucose-6-phosphate isomerase;glucose 6-phosphate isomerase (EC 5.3.1.9), encoded by WP_008793896.1.
- 2-phospho-D-glycerate <-> phosphoenolpyruvate + H2O in the system. enolase;phosphoglycerate enolase;phosphopyruvate hydratase (EC 4.2.1.11), encoded by WP_005966332.1.
- D-glyceraldehyde 3-phosphate <-> glycerone phosphate in the system. triose phosphate isomerase;D-glyceraldehyde-3-phosphate aldose-ketose-isomerase;triosephosphate isomerase;triose-phosphate isomerase (EC 5.3.1.1), encoded by WP_008794806.1.
- ATP + oxaloacetate -> ADP + CO2 + phosphoenolpyruvate in the system. phosphoenolpyruvate carboxykinase (ATP) (EC 4.1.1.49), encoded by WP_008793645.1.

Subsystem: gluconeogenesis I